119602.565 (emmamglass/ProbioticsAndWomensHealth): Fructose and mannose metabolism
Organism: Streptococcus dysgalactiae subsp. equisimilis
10 reactions and 24 genes.
The model file names no subsystems; reactions are grouped by the subsystem or pathway that their identifiers have in BiGG, VMH, KEGG or MetaCyc, so a group may be only a fragment of its pathway.
The model names genes by KEGG entries, such as paet:NCTC13378_01994. These are probably homologs, not this organism's own genes.

- D-Fructose + Protein N-pros-phosphohistidine <-> D-fructose-1-phosphate + Protein histidine in the cytosol. Protein-N(pai)-phosphohistidine:sugar N(pai)-phosphotransferase (EC 2.7.1.69), encoded by paet:NCTC13378_01994 or sdg:SDE12394_04370.
- D-fructose-1-phosphate <-> D-Glyceraldehyde + Glycerone-phosphate in the cytosol. D-Fructose 1-phosphate D-glyceraldehyde-3-phosphate-lyase (EC 4.1.2.13), encoded by sds:SDEG_0336 or sdg:SDE12394_01450 or sds:SDEG_0308.
- ATP + D-Glyceraldehyde <-> ADP + H+ + Glyceraldehyde3-phosphate in the cytosol. ATP:D-glyceraldehyde 3-phosphotransferase (EC 2.7.1.28), encoded by llc:LACR_0250.
- ATP + D-fructose-1-phosphate <-> ADP + H+ + D-fructose-1,6-bisphosphate in the cytosol. Fructose-1-Phosphate Kinase (EC 2.7.1.56), encoded by sdg:SDE12394_04365.
- beta-D-Mannose + Protein N-pros-phosphohistidine <-> D-mannose-6-phosphate + Protein histidine in the cytosol. Protein-N(pai)-phosphohistidine:sugar N(pai)-phosphotransferase (EC 2.7.1.69), encoded by spy:SPy_1739 or spy:SPy_1060 or sdg:SDE12394_08935 or ctyk:CTK_C03120 or sdg:SDE12394_08925 or spz:M5005_Spy0782 or lzh:D1B17_12095 or sdg:SDE12394_03695 or sds:SDEG_0681 or sds:SDEG_0683 or ssb:SSUBM407_0391 or sdg:SDE12394_06370.
- D-mannose-6-phosphate <-> 6-O-phosphonato-beta-D-fructofuranose in the cytosol. D-mannose-6-phosphate aldose-ketose-isomerase (EC 5.3.1.8), encoded by sdg:SDE12394_09255 or hmc:HYPMC_1759.
- ATP + D-Fructose <-> ADP + H+ + 6-O-phosphonato-beta-D-fructofuranose in the cytosol. ATP:D-fructose 6-phosphotransferase (EC 2.7.1.1, 2.7.1.4), encoded by sds:SDEG_1870.
- D-Mannitol + Protein N-pros-phosphohistidine <-> 1-O-phosphonato-D-mannitol + Protein histidine in the cytosol. Protein-N(pai)-phosphohistidine:sugar N(pai)-phosphotransferase (EC 2.7.1.69), encoded by dat:HRM2_08670.
- D-Mannose1-phosphate + GTP -> PPi + GDP-mannose in the cytosol. Mannose-1-Phosphate Guanylyltransferase (EC 2.7.7.13), encoded by hmc:HYPMC_1759.
- D-Allose 6-phosphate <-> Allulose 6-phosphate in the cytosol. D-Allose-6-Phosphate Aldose-Ketose-Isomerase (EC 5.3.1.-), encoded by sacz:AOT14_00350.